Anaplerotic Reactions in Enterococcus phoeniculicola ATCC BAA 412
Subsystem of EMBL GEMs Enterococcus phoeniculicola ATCC BAA 412, a genome-scale metabolic model of Enterococcus phoeniculicola ATCC BAA 412. It holds 3 reactions and 3 genes.
The model file names no subsystems; reactions are grouped by the subsystem or pathway that their identifiers have in BiGG, VMH, KEGG or MetaCyc, so a group may be only a fragment of its pathway.

1. Malic enzyme (NAD) (ME1), EC 1.1.1.39
   L-Malate + NAD+ -> CO2 + NADH + Pyruvate  (cytosol)
   Genes: WP_010768265.1

2. Malic enzyme (NADP) (ME2), EC 1.1.1.40
   L-Malate + NADP+ -> CO2 + NADPH + Pyruvate  (cytosol)
   Genes: WP_010768265.1

3. Inorganic diphosphatase (PPA), EC 3.6.1.1
   H2O + Diphosphate -> H+ + 2 Phosphate  (cytosol)
   Genes: WP_010768415.1 or WP_010768583.1

Genes: WP_010768265.1, WP_010768415.1, WP_010768583.1